Pathway: Sulfur cycle - Actinobacillus arthritidis
KEGG pathway aart01320
Organism: Actinobacillus arthritidis (Prokaryotes > Bacteria > other Gammaproteobacteria > Actinobacillus)
The steps and any description are KEGG's general ones. This genome's genes are matched to them by orthology.
Class: Pathway map

Assimilatory sulfate reduction, sulfate => H2S (module M00176, partly present)
1) Sulfate => Adenylyl sulfate. ATP + Sulfate <=> Diphosphate + Adenylyl sulfate (R00529, EC 2.7.7.4). Catalysed by sulfate adenylyltransferase subunit 1: NYR89_10570.
2) Adenylyl sulfate => 3'-Phosphoadenylyl sulfate. Reaction R00509. No gene is listed for this step.
3) 3'-Phosphoadenylyl sulfate => Sulfite. Thioredoxin + 3'-Phosphoadenylyl sulfate <=> Thioredoxin disulfide + Sulfite + Adenosine 3',5'-bisphosphate (R02021, EC 1.8.4.8). Catalysed by phosphoadenosine phosphosulfate reductase: NYR89_10580.
4) Sulfite => Hydrogen sulfide. Hydrogen sulfide + 3 NADP+ + 3 H2O <=> Sulfite + 3 NADPH + 3 H+ (R00858, EC 1.8.1.2). Catalysed by sulfite reductase (NADPH) flavoprotein alpha-component: NYR89_10565; sulfite reductase (NADPH) hemoprotein beta-component: cysI (NYR89_10560).
